Pathway: Pyrimidine metabolism - Clostridium kluyveri NBRC 12016
KEGG pathway ckr00240
Organism: Clostridium kluyveri NBRC 12016 (Prokaryotes > Bacteria > Clostridia > Clostridium)
Genes are placed on KEGG's reference pathway by orthology. The organism may not use every step.
Class: Metabolism > Nucleotide metabolism

[De novo pyrimidine biosynthesis, glutamine (+ PRPP) => UMP (module M00051, complete in this genome)]
1. L-Glutamine => Carbamoyl phosphate. 2 ATP + L-Glutamine + HCO3- + H2O <=> 2 ADP + Orthophosphate + L-Glutamate + Carbamoyl phosphate (R00575, EC 6.3.5.5). Catalysed by carbamoyl-phosphate synthase large subunit: CKR_0576, CKR_2092; carbamoyl-phosphate synthase small subunit: CKR_0575, CKR_2093.
2. Carbamoyl phosphate => N-Carbamoyl-L-aspartate. Carbamoyl phosphate + L-Aspartate <=> Orthophosphate + N-Carbamoyl-L-aspartate (R01397, EC 2.1.3.2). Catalysed by aspartate carbamoyltransferase catalytic subunit: CKR_2969; aspartate carbamoyltransferase regulatory subunit: CKR_2968.
3. N-Carbamoyl-L-aspartate <=> (S)-Dihydroorotate. (S)-Dihydroorotate + H2O <=> N-Carbamoyl-L-aspartate (R01993, EC 3.5.2.3). Catalysed by dihydroorotase: CKR_2967.
4. (S)-Dihydroorotate <=> Orotate. (S)-Dihydroorotate + NAD+ <=> Orotate + H+ + NADH (R01869, EC 1.3.1.14). Catalysed by dihydroorotate dehydrogenase electron transfer subunit: CKR_2965, CKR_1688; dihydroorotate dehydrogenase (NAD+) catalytic subunit: CKR_2964.
5. Orotate + 5-Phospho-alpha-D-ribose 1-diphosphate <=> Orotidine 5'-phosphate. Orotidine 5'-phosphate + Diphosphate <=> Orotate + 5-Phospho-alpha-D-ribose 1-diphosphate (R01870, EC 2.4.2.10). Catalysed by orotate phosphoribosyltransferase: CKR_2963.
6. Orotidine 5'-phosphate => UMP. Orotidine 5'-phosphate <=> UMP + CO2 (R00965, EC 4.1.1.23). Catalysed by orotidine-5'-phosphate decarboxylase: CKR_2966.

[Pyrimidine ribonucleotide biosynthesis, UMP => UDP/UTP,CDP/CTP (module M00052, complete in this genome)]
1. UMP <=> UDP. ATP + UMP <=> ADP + UDP (R00158, EC 2.7.4.22). Catalysed by uridylate kinase: CKR_1314.
2. UDP <=> UTP. ATP + UDP <=> ADP + UTP (R00156, EC 2.7.4.6). Catalysed by nucleoside-diphosphate kinase: CKR_1510.
3. UTP => CTP. ATP + UTP + Ammonia <=> ADP + Orthophosphate + CTP (R00571, EC 6.3.4.2). Catalysed by CTP synthase: CKR_3280. Alternatively: ATP + UTP + L-Glutamine + H2O <=> ADP + Orthophosphate + CTP + L-Glutamate (R00573, EC 6.3.4.2). Catalysed by CTP synthase: CKR_3280.
4. CTP <=> CDP. ATP + CDP <=> ADP + CTP (R00570, EC 2.7.4.6). Catalysed by nucleoside-diphosphate kinase: CKR_1510.

[Pyrimidine degradation, uracil => beta-alanine, thymine => 3-aminoisobutanoate (module M00046, partly present)]
1. Uracil <=> 5,6-Dihydrouracil. 5,6-Dihydrouracil + NAD+ <=> Uracil + NADH + H+ (R00977, EC 1.3.1.1). Catalysed by dihydropyrimidine dehydrogenase (NAD+) subunit PreA: CKR_2115.
2. 5,6-Dihydrouracil <=> 3-Ureidopropionate. 5,6-Dihydrouracil + H2O <=> 3-Ureidopropionate (R02269, EC 3.5.2.2). Catalysed by dihydropyrimidinase: CKR_2117.
3. 3-Ureidopropionate => beta-Alanine. 3-Ureidopropionate + H2O <=> beta-Alanine + CO2 + Ammonia (R00905, EC 3.5.1.6). Catalysed by beta-ureidopropionase / N-carbamoyl-L-amino-acid hydrolase: CKR_2119.
4. New starting compound: Thymine <=> (R)-5,6-Dihydrothymine. (R)-5,6-Dihydrothymine + NAD+ <=> Thymine + NADH + H+ (R11026, EC 1.3.1.1). Catalysed by dihydropyrimidine dehydrogenase (NAD+) subunit PreA: CKR_2115.
5. (R)-5,6-Dihydrothymine <=> (R)-3-Ureidoisobutyrate. (R)-5,6-Dihydrothymine + H2O <=> (R)-3-Ureidoisobutyrate (R03055, EC 3.5.2.2). Catalysed by dihydropyrimidinase: CKR_2117.
6. (R)-3-Ureidoisobutyrate => (R)-3-Amino-2-methylpropanoate. (R)-3-Ureidoisobutyrate + H2O <=> (R)-3-Amino-2-methylpropanoate + CO2 + Ammonia (R04666, EC 3.5.1.6). Catalysed by beta-ureidopropionase / N-carbamoyl-L-amino-acid hydrolase: CKR_2119.

[Pyrimidine deoxyribonucleotide biosynthesis, UDP => dTTP (module M00938, partly present)]
1. UDP => dUDP. Reaction R02018. No gene is listed for this step.
2. dUDP <=> dUTP. ATP + dUDP <=> ADP + dUTP (R02331, EC 2.7.4.6). Catalysed by nucleoside-diphosphate kinase: CKR_1510.
3. dUTP => dUMP. dUTP + H2O <=> dUMP + Diphosphate (R02100, EC 3.6.1.23). Catalysed by dUTP diphosphatase: CKR_1042.
4. dUMP => dTMP. 5,10-Methylenetetrahydrofolate + dUMP + NADPH + H+ <=> Tetrahydrofolate + dTMP + NADP+ (R06613, EC 2.1.1.148). Catalysed by thymidylate synthase (FAD): CKR_1938.
5. dTMP => dTDP. ATP + dTMP <=> ADP + dTDP (R02094, EC 2.7.4.9). Catalysed by dTMP kinase: CKR_3356.
6. dTDP <=> dTTP. ATP + dTDP <=> ADP + dTTP (R02093, EC 2.7.4.6). Catalysed by nucleoside-diphosphate kinase: CKR_1510.

[Further reactions]
- Uracil => UMP. UMP + Diphosphate <=> Uracil + 5-Phospho-alpha-D-ribose 1-diphosphate (R00966, EC 2.4.2.9). Catalysed by uracil phosphoribosyltransferase: CKR_3267; pyrimidine operon attenuation protein / uracil phosphoribosyltransferase: CKR_1099.
- UMP => Uridine. UMP + H2O <=> Uridine + Orthophosphate (R00963, EC 3.1.3.5). Catalysed by 5'/3'-nucleotidase: CKR_0901.
- Uridine => UMP. ATP + Uridine <=> ADP + UMP (R00964, EC 2.7.1.48). Catalysed by uridine kinase: CKR_3175.
- Uridine => UMP. UTP + Uridine <=> UDP + UMP (R00967). Catalysed by uridine kinase: CKR_3175.
- Uridine => UMP. GTP + Uridine <=> GDP + UMP (R00968, EC 2.7.1.48). Catalysed by uridine kinase: CKR_3175.
- Uridine => UMP. ITP + Uridine <=> IDP + UMP (R00970). Catalysed by uridine kinase: CKR_3175.
- Uridine <=> Uracil. Uridine + Orthophosphate <=> Uracil + alpha-D-Ribose 1-phosphate (R01876, EC 2.4.2.2). Catalysed by pyrimidine-nucleoside phosphorylase: CKR_1140; purine/pyrimidine-nucleoside phosphorylase: CKR_0279.
- Uridine => UMP. dGTP + Uridine <=> dGDP + UMP (R01880). Catalysed by uridine kinase: CKR_3175.
- Uridine => UMP. dTTP + Uridine <=> dTDP + UMP (R02097). Catalysed by uridine kinase: CKR_3175.
- Uridine => UMP. dCTP + Uridine <=> dCDP + UMP (R02327). Catalysed by uridine kinase: CKR_3175.
- Uridine => UMP. dUTP + Uridine <=> dUDP + UMP (R02332). Catalysed by uridine kinase: CKR_3175.
- dUMP => dUDP. ATP + dUMP <=> ADP + dUDP (R02098, EC 2.7.4.9). Catalysed by dTMP kinase: CKR_3356.
- dUMP => Deoxyuridine. dUMP + H2O <=> Deoxyuridine + Orthophosphate (R02102, EC 3.1.3.5). Catalysed by 5'/3'-nucleotidase: CKR_0901.
- Deoxyuridine <=> Uracil. Deoxyuridine + Orthophosphate <=> Uracil + 2-Deoxy-D-ribose 1-phosphate (R02484, EC 2.4.2.2). Catalysed by pyrimidine-nucleoside phosphorylase: CKR_1140.
- dTMP => Thymidine. dTMP + H2O <=> Thymidine + Orthophosphate (R01569, EC 3.1.3.5). Catalysed by 5'/3'-nucleotidase: CKR_0901.
- Thymidine <=> Thymine + 2-Deoxy-D-ribose 1-phosphate. Thymidine + Orthophosphate <=> Thymine + 2-Deoxy-D-ribose 1-phosphate (R01570, EC 2.4.2.2). Catalysed by pyrimidine-nucleoside phosphorylase: CKR_1140; purine/pyrimidine-nucleoside phosphorylase: CKR_0279.
- dTTP => dTMP. dTTP + H2O <=> dTMP + Diphosphate (R11323, EC 3.6.1.-). Catalysed by nucleoside triphosphate pyrophosphatase: CKR_0777.
- UTP => UMP. UTP + H2O <=> UMP + Diphosphate (R00662, EC 3.6.1.-). Catalysed by nucleoside triphosphate pyrophosphatase: CKR_0777.
- UTP => dUTP. UTP + Formate <=> dUTP + CO2 + H2O (R11635, EC 1.1.98.6). Catalysed by ribonucleoside-triphosphate reductase (formate): CKR_3320.
- CTP => CMP. CTP + H2O <=> CMP + Diphosphate (R00515, EC 3.6.1.-). Catalysed by nucleoside triphosphate pyrophosphatase: CKR_0777.
- Cytosine <=> Cytidine. Cytidine + Orthophosphate <=> Cytosine + alpha-D-Ribose 1-phosphate (R02296, EC 2.4.2.2). Catalysed by pyrimidine-nucleoside phosphorylase: CKR_1140; purine/pyrimidine-nucleoside phosphorylase: CKR_0279.
- Cytidine => CMP. ATP + Cytidine <=> ADP + CMP (R00513, EC 2.7.1.48). Catalysed by uridine kinase: CKR_3175.
- CMP => Cytidine. CMP + H2O <=> Cytidine + Orthophosphate (R00511, EC 3.1.3.5). Catalysed by 5'/3'-nucleotidase: CKR_0901.
- Cytidine => CMP. UTP + Cytidine <=> UDP + CMP (R00516). Catalysed by uridine kinase: CKR_3175.
- CMP <=> CDP. ATP + CMP <=> ADP + CDP (R00512, EC 2.7.4.25). Catalysed by CMP/dCMP kinase: CKR_1456.
- dCDP <=> dCTP. ATP + dCDP <=> ADP + dCTP (R02326, EC 2.7.4.6). Catalysed by nucleoside-diphosphate kinase: CKR_1510.
- dCMP => dUMP. dCMP + H2O <=> dUMP + Ammonia (R01663, EC 3.5.4.12). Catalysed by dCMP deaminase: CKR_3266.
- dCMP => Deoxycytidine. dCMP + H2O <=> Deoxycytidine + Orthophosphate (R01664, EC 3.1.3.5). Catalysed by 5'/3'-nucleotidase: CKR_0901.
- dCMP <=> dCDP. ATP + dCMP <=> ADP + dCDP (R01665, EC 2.7.4.25). Catalysed by CMP/dCMP kinase: CKR_1456.
- 2'-Deoxy-5-hydroxymethylcytidine-5'-diphosphate => 2'-Deoxy-5-hydroxymethylcytidine-5'-triphosphate. 2'-Deoxy-5-hydroxymethylcytidine-5'-diphosphate + ATP <=> 2'-Deoxy-5-hydroxymethylcytidine-5'-triphosphate + ADP (R00139, EC 2.7.4.6). Catalysed by nucleoside-diphosphate kinase: CKR_1510.
- Deoxycytidine => Deoxyuridine. Deoxycytidine + H2O <=> Deoxyuridine + Ammonia (R02485, EC 3.5.4.5). Catalysed by cytidine deaminase: CKR_0828.
- Cytidine => CMP. GTP + Cytidine <=> GDP + CMP (R00517, EC 2.7.1.48). Catalysed by uridine kinase: CKR_3175.
- Cytidine => CMP. dATP + Cytidine <=> dADP + CMP (R01548). Catalysed by uridine kinase: CKR_3175.
- Cytidine => Uridine. Cytidine + H2O <=> Uridine + Ammonia (R01878, EC 3.5.4.5). Catalysed by cytidine deaminase: CKR_0828.
- Cytidine => CMP. dGTP + Cytidine <=> dGDP + CMP (R02091). Catalysed by uridine kinase: CKR_3175.
- Cytidine => CMP. dCTP + Cytidine <=> dCDP + CMP (R02371). Catalysed by uridine kinase: CKR_3175.
- Cytidine => CMP. dUTP + Cytidine <=> dUDP + CMP (R02372). Catalysed by uridine kinase: CKR_3175.
- CTP => dCTP. CTP + Formate <=> dCTP + CO2 + H2O (R11636, EC 1.1.98.6). Catalysed by ribonucleoside-triphosphate reductase (formate): CKR_3320.
- 3'-UMP => Uridine. 3'-UMP + H2O <=> Uridine + Orthophosphate (R01877, EC 3.1.3.6). Catalysed by 5'/3'-nucleotidase: CKR_0901.
- 3'-CMP => Cytidine. 3'-CMP + H2O <=> Cytidine + Orthophosphate (R02370, EC 3.1.3.6). Catalysed by 5'/3'-nucleotidase: CKR_0901.

[Modules complete in this genome]
- De novo pyrimidine biosynthesis, glutamine (+ PRPP) => UMP (M00051)
- Pyrimidine ribonucleotide biosynthesis, UMP => UDP/UTP,CDP/CTP (M00052)
